1121947.8 (emmamglass/ProbioticsAndWomensHealth), a genome-scale metabolic model of Helcococcus sueciensis DSM 17243: subsystems with one or two reactions
The model file names no subsystems; reactions are grouped by the subsystem or pathway that their identifiers have in BiGG, VMH, KEGG or MetaCyc, so a group may be only a fragment of its pathway.
The model names genes by KEGG entries, such as got:AXE85_07640. These are probably homologs, not this organism's own genes.

- NAD + CoA + Pyruvate <=> NADH + CO2 + Acetyl-CoA in the cytosol. Pyruvate Dehydrogenase (EC 1.2.1.-, 1.2.1.M10, 1.2.4.1), encoded by got:AXE85_07640 or gha:NCTC10459_01427 or gha:NCTC10459_01426 or mbj:KQ51_01073 or gha:NCTC10459_01424.
Subsystem: pyruvate fermentation to acetate and lactate I

- 3-Oxostearoyl-CoA + NADPH + H+ <=> 3-Hydroxystearoyl-CoA + NADP in the cytosol. rxn07573 (EC 1.1.1.-), encoded by spoa:EQM13_17665 or dwd:DSCW_59070 or rgn:RGna_16070.
Subsystem: Biosynthesis of unsaturated fatty acids

- L-Ascorbate + Protein N-pros-phosphohistidine <=> L-Ascorbate 6-phosphate + Protein histidine in the cytosol. rxn07486 (EC 2.7.1.69), encoded by arf:AR1Y2_0635 or aun:AWM73_05290 or dpm:FNV33_02195 or eav:EH197_06680 or adc:FOC79_05775 or bprl:CL2_23260 or cbl:CLK_1610 or cck:Ccar_06570 or arf:AR1Y2_0637.
Subsystem: Ascorbate and aldarate metabolism

- FMNH2 + NAD <=> FMN + NADH + H+ in the cytosol. FMNH2:NAD+ oxidoreductase (EC 1.5.1.-, 1.5.1.29, 1.5.1.39), encoded by lpw:LpgJCM5343_16820 or lje:BUE77_07800 or ljf:FI9785_1677.
- NADPH + FMN + H+ <=> NADP + FMNH2 in the cytosol. FMN reductase (EC 1.5.1.-, 1.5.1.29, 1.5.1.38), encoded by vte:BHY08_05990.
Subsystem: Butirosin and neomycin biosynthesis

- D-Glucose + ATP <=> D-glucose-6-phosphate + ADP + H+ in the cytosol. Hexokinase (EC 2.7.1.1, 2.7.1.2), encoded by palb:EJC50_03035 or cbe:Cbei_4565 or rdp:RD2015_3675 or ldl:LBU_0083 or myl:C3E77_01360.
Subsystem: Streptomycin biosynthesis

- L-Glutamine + Glu-tRNA(Gln) + H2O + ATP <=> Gln-tRNA(Gln) + ADP + Phosphate + L-Glutamate + H+ in the cytosol. Glu-Trna(Gln):L-Glutamine Amido-Ligase(Adp-Forming) (EC 6.3.5.7), encoded by pmic:NW74_06695 or ere:EUBREC_1168 or fma:FMG_0570 or apr:Apre_0978.
- Asn-tRNA(Asn) + ADP + Phosphate + L-Glutamate + 2 H+ <=> Asp-tRNA(Asn) + H2O + ATP + L-Glutamine in the cytosol. Asp-tRNA(Asn):L-glutamine amido-ligase (ADP-forming) (EC 6.3.5.6), encoded by pmic:NW74_06695 or ere:EUBREC_1168 or fma:FMG_0570 or apr:Apre_0978.
Subsystem: Aminoacyl-tRNA biosynthesis

- N-Cyclohexylformamide + H+ <=> Cyclohexyl isocyanide + H2O in the cytosol. N-cyclohexylformamide hydro-lyase (EC 4.2.1.103), encoded by bdf:WI26_18185.
Subsystem: Caprolactam degradation

- 5-Hydroxyferuloyl-CoA + S-Adenosyl-L-methionine <=> Sinapoyl-CoA + S-Adenosyl-homocysteine + H+ in the cytosol. S-Adenosyl-L-Methionine:Caffeoyl-Coa 3-O-Methyltransferase (EC 2.1.1.104), encoded by bce:BC4378.
- beta-D-Glucosyl-2-coumarinate + H2O <=> 2-Coumarinate + beta-D-Glucose in the cytosol. Beta-D-Glucosyl-2-Coumarinate Glucohydrolase (EC 3.2.1.21), encoded by now:GBF35_11770.
Subsystem: Phenylpropanoid biosynthesis

- ribose-5-phosphate + Aminofructose 6-phosphate <=> Iminoerythrose 4-phosphate + Sedoheptulose7-phosphate in the cytosol. 1-deoxy-1-imino-D-erythrose 4-phosphate synthase (EC 2.2.1.1), encoded by ctc:CTC_01332 or ciu:G4D55_01465 or ciu:G4D55_01460.
Subsystem: Biosynthesis of ansamycins

- D-fructose-6-phosphate + Glyceraldehyde3-phosphate <=> D-Erythrose4-phosphate + D-Xylulose5-phosphate in the cytosol. Transketolase, Putative (EC 2.2.1.1), encoded by ctc:CTC_01332 or ciu:G4D55_01465 or ciu:G4D55_01460.
- Glycerone-phosphate + D-Erythrose4-phosphate <=> Sedoheptulose 1,7-bisphosphate in the cytosol. Sedoheptulose 1,7-Bisphosphate D-Glyceraldehyde-3-Phosphate-Lyase (EC 4.1.2.-, 4.1.2.13), encoded by erm:EYR00_01705.
Subsystem: Carbon fixation in photosynthetic organisms

- cis-3-Chloro-2-propene-1-ol + NAD <=> cis-3-Chloroallyl aldehyde + NADH + H+ in the cytosol. cis-3-Chloro-2-propene-1-ol:NAD+ oxidoreductase (EC 1.1.1.1), encoded by cml:BN424_2072 or eio:H9L01_00990.
- Ethyne + H2O + ATP + H+ + Reducedferredoxin <=> Ethylene + ADP + Phosphate + Oxidizedferredoxin in the cytosol. Reduced Ferredoxin:Acetylene Oxidoreductase (Atp-Hydrolysing) (EC 1.18.6.1), encoded by mmd:GYY_00750.
Subsystem: Chloroalkane and chloroalkene degradation

- (2-Naphthyl)methanol + NAD <=> 2-Naphthaldehyde + NADH + H+ in the cytosol. Alcohol:Nad+ Oxidoreductase (EC 1.1.1.1), encoded by cml:BN424_2072 or eio:H9L01_00990.
- 1-Naphthalenemethanol + NAD <=> 1-Naphthaldehyde + NADH + H+ in the cytosol. 1-Hydroxymethylnaphthalene:Nad+ Oxidoreductase (EC 1.1.1.1), encoded by cml:BN424_2072 or eio:H9L01_00990.
Subsystem: Naphthalene degradation

- 1-Alcohol + NAD <=> RCHO + NADH + H+ in the cytosol. primary_alcohol:NAD+ oxidoreductase (EC 1.1.1.1, 1.1.1.71), encoded by cml:BN424_2072 or eio:H9L01_00990.
Subsystem: Fatty Acid Degradation

- Molybdate + 5'-O-{[({[(5aR,8R,9aR)-2-amino-4-oxo-6-sulfanyl-7-sulfido-3,5,5a,8,9a,10-hexahydro-4H-pyrano[3,2-g]pteridin-8-yl]methoxy}phosphinato)oxy]phosphinato}adenosine + H+ <=> Mo-molybdopterin + H2O + AMP in the cytosol. Adenylyl-Molybdopterin:Molybdate Molybdate Transferase (Amp-Forming) (EC 2.10.1.1), encoded by iva:Isova_2221 or aai:AARI_04680.
Subsystem: molybdenum cofactor biosynthesis

- Q + Succinate <=> Fumarate + QH2 in the cytosol. Complex_II (EC 1.3.5.1), encoded by pxv:FXF36_03685.
Subsystem: Citrate cycle (TCA cycle)

- 3-Ketolactose + H2O <=> 3-Keto-beta-D-galactose + beta-D-Glucose in the cytosol. 3-Ketolactose Hydrolase (EC 3.2.1.23), encoded by bbf:BBB_0459 or fsa:C5Q98_05980 or alus:STSP2_02529.
Subsystem: lactose degradation II

- 4-Carboxymuconolactone + H+ => 3-oxoadipate-enol-lactone + CO2 in the cytosol. 4-Carboxymuconolactone carboxy-lyase (EC 4.1.1.44), encoded by fsu:Fisuc_1694.
Subsystem: Benzoate degradation

- (R)-Lipoic acid + ATP => PPi + Lipoyl-AMP in the cytosol. ATP:lipoate adenylyltransferase (EC 2.7.7.63), encoded by gmo:NCTC11323_01396.
- Lipoyl-AMP + Apoprotein <=> Protein N6-(lipoyl)lysine + AMP + 2 H+ in the cytosol. rxn07585 (EC 2.7.7.63), encoded by gmo:NCTC11323_01396.
Subsystem: Lipoic acid metabolism

- Acrylamide + H2O => Acrylate + NH3 in the cytosol. Acrylamidase (EC 3.5.1.4), encoded by lagg:B0E33_10030 or vei:Veis_0353.
Subsystem: Styrene degradation

- Indole-3-acetamide + H2O => Indoleacetate + NH3 in the cytosol. Indole Acetamide Hydrolase (EC 3.5.1.4), encoded by lagg:B0E33_10030 or vei:Veis_0353.
Subsystem: Tryptophan metabolism

- Benzamide + H2O => Benzoate + NH3 in the cytosol. Acylamide aminohydrolase (EC 3.5.1.4), encoded by lagg:B0E33_10030 or vei:Veis_0353.
- Vanillin + H2O + NAD <=> Vanillate + NADH + 2 H+ in the cytosol. vanillin:NAD oxidoreductase (EC 1.2.1.67), encoded by pstg:E8M01_18255.
Subsystem: Aminobenzoate degradation

- L-Alanine <=> D-Alanine in the cytosol. ALAR (EC 5.1.1.1), encoded by coo:CCU_01080.
- ATP + 2 D-Alanine => ADP + Phosphate + H+ + Ala-Ala in the cytosol. ALAALAr (EC 6.3.2.4), encoded by amt:Amet_3710.
Subsystem: D-Alanine metabolism

- GM2 + H2O <=> N-Acetyl-beta-D-galactosamine + GM3 in the cytosol. N-Acetyl-D-galactosaminyl-(N-acetylneuraminyl)-D-galactosyl-D- glucosylceramide N-acetylhexosaminohydrolase (EC 3.2.1.52), encoded by dpm:FNV33_01975 or vil:CFK37_19315 or ssv:SSU98_0630 or smb:smi_1537.
Subsystem: Glycosphingolipid biosynthesis - ganglio series

- kdo2-lipid a + ACP <=> Lauroyl-KDO2-lipid IV(A) + Myristoyl-ACP in the cytosol. Endotoxin Synthesis (myristoyl transferase) (EC 2.3.1.-), encoded by btrh:F543_17070.
- UDP-2,3-bis(3-hydroxytetradecanoyl)glucosamine + Lipid X <=> Lipid A disaccharide + UDP in the cytosol. Udp-2,3-Bis(3-Hydroxytetradecanoyl)Glucosamine:2,3-Bis-(3-Hydroxytetradecanoyl)-Alpha-D-Glucosaminyl-1-Phosphate 2,3-Bis(3-Hydroxytetradecanoyl)-Glucosaminyltransferase (EC 2.4.1.182), encoded by bacc:BRDCF_p905.
Subsystem: Lipopolysaccharide biosynthesis

- phosphoribulosylformimino-AICAR-phosphate + L-Glutamine => D-erythro-imidazol-glycerol-phosphate + L-Glutamate + H+ + AICAR in the cytosol. GLUTAMIDOTRANS-RXN (EC 2.4.2.-, 4.1.3.-, 4.3.2.10), encoded by fac:FACI_IFERC01G0528.
- 5-Formiminotetrahydrofolate + L-Glutamate <=> N-Formimino-L-glutamate + Tetrahydrofolate in the cytosol. 5-Formiminotetrahydrofolate:L-glutamate N-formiminotransferase (EC 2.1.2.5), encoded by fli:Fleli_2765.
Subsystem: Histidine metabolism

- D-Ribulose5-phosphate <=> D-Arabinose5-phosphate in the cytosol. D-Arabinose-5-Phosphate Aldose-Ketose-Isomerase (EC 5.3.1.13), encoded by ntr:B0W44_12585.
Subsystem: superpathway of (Kdo)2-lipid A biosynthesis

- Estrone 3-sulfate + H2O => Estrone + Sulfate + H+ in the cytosol. Estrone 3-sulfate sulfohydrolase (EC 3.1.6.1, 3.1.6.2), encoded by vir:X953_15095.
Subsystem: Steroid hormone biosynthesis

- Phosphoenolpyruvate + Glycerone => Pyruvate + Glycerone-phosphate in the cytosol. Phosphoenolpyruvate:glycerone phosphotransferase (EC 2.7.1.121), encoded by sace:GIY23_17985 or lac:LBA1434.
Subsystem: glycerol degradation V

- Dolichyl phosphate + H+ + GDP-mannose <=> Dolichyl phosphate D-mannose + GDP in the cytosol. GDPmannose:dolichyl-phosphate O-beta-D-mannosyltransferase (EC 2.4.1.83), encoded by mag:amb1082.
Subsystem: N-Glycan biosynthesis

- 3-phosphoadenylylsulfate + H2O => APS + Phosphate in the cytosol. 3'-Phospho-5'-Adenylyl Sulfate 3'-Phosphohydrolase (EC 3.1.3.7), encoded by epo:Epro_0792 or cdc:CD196_1175.
- H2O + Homocysteine => NH3 + H+ + 2-Oxobutyrate + H2S in the cytosol. L-Homocysteine Hydrogen-Sulfide-Lyase (Deaminating; 2-Oxobutanoate-Forming) (EC 4.4.1.2), no gene assigned.
Subsystem: Sulfur metabolism

- ATP + Acetate <=> Acetylphosphate + ADP in the cytosol. Acetate Kinase (Ec:2.7.2.1) (EC 2.7.2.15), encoded by apr:Apre_0655.
- Phosphate + Acetyl-CoA <=> CoA + Acetylphosphate in the cytosol. Acetyl-Coa:Phosphate Acetyltransferase (EC 2.3.1.8), encoded by lgn:ABM34_12390.
Subsystem: Taurine and hypotaurine metabolism

- NAD + CoA + 2-Oxoglutarate <=> Succinyl-CoA + NADH + CO2 in the cytosol. 2-Oxoglutarate dehydrogenase complex (EC 1.2.1.M9, 1.2.4.2, 1.8.1.4), encoded by gha:NCTC10459_01424.
Subsystem: superpathway of cytosolic glycolysis (plants), pyruvate dehydrogenase and TCA cycle

- H2O + (R)-Prunasin <=> Mandelonitrile + ALPHA-D-GLUCOSE in the cytosol. (R)-Prunasin beta-D-glucohydrolase (EC 3.2.1.118), encoded by now:GBF35_11770.
- (R)-Prunasin + ALPHA-D-GLUCOSE <=> (R)-Amygdalin + H2O in the cytosol. amygdalin beta-glucosidase (EC 3.2.1.117), encoded by now:GBF35_11770.
Subsystem: Cyanoamino acid metabolism

- H2O + Trehalose 6-phosphate <=> beta-D-Glucose + beta-D-Glucose 6-phosphate in the cytosol. R06113 (EC 3.2.1.122, 3.2.1.93), encoded by clt:CM240_2555.
Subsystem: trehalose degradation I (low osmolarity)

- 6 Reduced-flavodoxins + H2O + ATP + 7 H+ + N2 <=> 6 Oxidized-flavodoxins + ADP + Phosphate + 2 NH3 in the cytosol. Reduced Flavodoxin:Dinitrogen Oxidoreductase (Atp-Hydrolysing) (EC 1.19.6.1), no gene assigned.
Subsystem: nitrogen fixation II (flavodoxin)

- 3 NADH-P-OR-NOP + 4 H+ + Nitrite <=> 3 NAD(P)+ + 2 H2O + NH3 in the cytosol. Nitrite reductase (NAD(P)H) (EC 1.7.1.4), no gene assigned.
Subsystem: nitrate reduction V (assimilatory)

- 2 NO <=> O2 + N2 in the cytosol. R09996, no gene assigned.
Subsystem: nitrite-dependent anaerobic methane oxidation

- 4-Hydroxyphenylacetate + H2O <=> Acetate + Quinol in the cytosol. aryl-ester hydrolase (EC 3.1.1.-, 3.1.1.2), no gene assigned.
Subsystem: Bisphenol degradation

- H2O + H+ + p-Aminophenol <=> NH3 + Quinol in the cytosol. benzene-1,4-diol synthase (EC 3.5.4.-), no gene assigned.
Subsystem: 4-aminophenol degradation

- 2 Fe2+ [extracellular] <=> 2 Fe2+ [cytosol]. RXN-9458.ce, no gene assigned.
Subsystem: iron reduction and absorption

- Oxalate + 2 Oxidized-ferredoxins <=> 2 CO2 + 2 Reduced-ferredoxins in the cytosol. rxn45616_c (EC 1.2.7.10), no gene assigned.
Subsystem: oxalate degradation I

- H2O + NAD + L-Lysine <=> Allysine + NADH + NH3 + H+ in the cytosol. L-Lysine:NAD+ 6-oxidoreductase (deaminating) (EC 1.4.1.18), no gene assigned.
Subsystem: Tropane, piperidine and pyridine alkaloid biosynthesis

- 3 H+ + H2S + L-Aspartate4-semialdehyde + 2 Reduced-ferredoxins <=> H2O + Homocysteine + 2 Oxidized-ferredoxins in the cytosol. rxn41427_c (EC 2.8.1.m), no gene assigned.
Subsystem: L-methionine biosynthesis IV (archaea)

- L-Threonine <=> H2O + 2-Aminobut-2-enoate in the cytosol. rxn45899_c, no gene assigned.
Subsystem: superpathway of branched chain amino acid biosynthesis

- (2S)-2,3-bis{[(3R,7R,11R)-3,7,11,15-tetramethylhexadecyl]oxy}propyl phosphate + 16 Oxidized-ferredoxins <=> 2,3-Bis-O-(geranylgeranyl)glycerol 1-phosphate + 16 H+ + 16 Reduced-ferredoxins in the cytosol. rxn45744_c, no gene assigned.
- 8 NAD(P)+ + (2S)-2,3-bis{[(3R,7R,11R)-3,7,11,15-tetramethylhexadecyl]oxy}propyl phosphate <=> 8 H+ + 2,3-Bis-O-(geranylgeranyl)glycerol 1-phosphate + 8 NADH-P-OR-NOP in the cytosol. rxn46348_c (EC 1.3.1.101), no gene assigned.
Subsystem: archaetidylserine and archaetidylethanolamine biosynthesis

- H2O + Allysine + NAD(P)+ <=> 2 H+ + L-2-Aminoadipate + NADH-P-OR-NOP in the cytosol. L-Alpha-Aminoadipate Delta-Semialdehyde:Nad+ Oxidoreductase (EC 1.2.1.31), no gene assigned.
Subsystem: L-lysine degradation XI (mammalian)

- NAD + 2 H2 + 2 Oxidized-ferredoxins <=> NADH + 3 H+ + 2 Reduced-ferredoxins in the cytosol. bifurcating [FeFe] hydrogenase (EC 1.12.1.4), no gene assigned.
Subsystem: hydrogen production I

- D-Glucose [extracellular] + H+ [extracellular] <=> D-Glucose [cytosol] + H+ [cytosol]. D-glucose transport in via proton symport, no gene assigned.
Subsystem: 1,3-propanediol biosynthesis (engineered)